Alternate Carbon Metabolism in Escherichia coli (genome 562.59070)
Subsystem of BiGGr 562_59070, a genome-scale metabolic model of Escherichia coli (genome 562.59070). It holds 208 reactions and 204 genes.
The model file names no subsystems; reactions are grouped by the subsystem or pathway that their identifiers have in BiGG, VMH, KEGG or MetaCyc, so a group may be only a fragment of its pathway.

1. phosphopentomutase (PPM), EC 5.4.2, 5.4.2.2, 5.4.2.7
   alpha-D-ribose 1-phosphate(2-) ⇌ D-ribofuranose 5-phosphate(2-)  (cytosol)
   Genes: LKCBGMGM_04064

2. ribose 5-phosphate phosphatase (R5PP)
   H2O + D-ribofuranose 5-phosphate(2-) → phosphate + D-ribofuranose  (cytosol)
   Genes: LKCBGMGM_03160 or LKCBGMGM_01125 or LKCBGMGM_03310 or LKCBGMGM_01472 or LKCBGMGM_00006

3. ribokinase (RBK), EC 2.7.1.15
   ATP(4-) + D-ribofuranose → ADP(3-) + hydron + D-ribofuranose 5-phosphate(2-)  (cytosol)
   Genes: LKCBGMGM_04678

4. Propionate kinase (PPAKr), EC 2.7.2.15
   ADP(3-) + propanoyl phosphate(2-) ⇌ ATP(4-) + propionate  (cytosol)
   Genes: LKCBGMGM_00593

5. xylulokinase (XYLK), EC 2.7.1.17
   ATP(4-) + D-xylulose → ADP(3-) + hydron + D-xylulose 5-phosphate(2-)  (cytosol)
   Genes: LKCBGMGM_03984 or LKCBGMGM_00148

6. galactokinase (GALKr), EC 2.7.1.6
   ATP(4-) + alpha-D-galactose ⇌ ADP(3-) + alpha-D-galactose 1-phosphate(2-) + hydron  (cytosol)
   Genes: LKCBGMGM_03229

7. UDPglucose--hexose-1-phosphate uridylyltransferase (UGLT), EC 2.7.7.12
   alpha-D-galactose 1-phosphate(2-) + UDP-alpha-D-glucose(2-) ⇌ D-glucopyranose 1-phosphate(2-) + UDP-alpha-D-galactose(2-)  (cytosol)
   Genes: LKCBGMGM_03228

8. phosphoglucomutase (PGMT), EC 5.4.2.2, 5.4.2.5, 5.4.2.8
   D-glucopyranose 1-phosphate(2-) ⇌ D-glucopyranose 6-phosphate(2-)  (cytosol)
   Genes: LKCBGMGM_01125 or LKCBGMGM_03296 or LKCBGMGM_02517

9. alpha,alpha-trehalose-phosphate synthase (UDP-forming) (TRE6PS), EC 2.4.1.15
   D-glucopyranose 6-phosphate(2-) + UDP-alpha-D-glucose(2-) → hydron + alpha,alpha-trehalose 6-phosphate(2-) + UDP(3-)  (cytosol)
   Genes: LKCBGMGM_01834

10. Cinnamate dioxygenase (CINNDO), EC 1.14.12.19
   trans-cinnamate + hydron + NADH(2-) + dioxygen → (E)-3-[(5S,6R)-5,6-dihydroxycyclohexa-1,3-dienyl]acrylate + NAD(1-)  (cytosol)
   Genes: LKCBGMGM_01241 and LKCBGMGM_01245 and LKCBGMGM_01243 and LKCBGMGM_01244

11. 2,3-dihydroxycinnamate dehydrogenase (DHCIND), EC 1.3.1.87
   (E)-3-[(5S,6R)-5,6-dihydroxycyclohexa-1,3-dienyl]acrylate + NAD(1-) → trans-caffeate + hydron + NADH(2-)  (cytosol)
   Genes: LKCBGMGM_01242

12. 2,3-dihydroxycinnamate 1,2-dioxygenase (DHCINDO), EC 1.13.11.16
   trans-caffeate + dioxygen → hydron + 2-hydroxy-6-oxonona-2,4,7-trienedioate  (cytosol)
   Genes: LKCBGMGM_03659

13. lacaldehyde reductase (S-propane-1,2-diol forming) (LCARS), EC 1.1.1.77
   hydron + (S)-lactaldehyde + NADH(2-) ⇌ (S)-propane-1,2-diol + NAD(1-)  (cytosol)
   Genes: LKCBGMGM_01005

14. aldehyde dehydrogenase (butanal, NAD) (ALDD4)
   butanal + H2O + NAD(1-) → butyrate + 2 hydron + NADH(2-)  (cytosol)

15. Acetyl-CoA:butyrate-CoA transferase (BUTCT), EC 2.8.3.8
   acetyl-CoA(4-) + butyrate → acetate + butyryl-CoA(4-)  (cytosol)
   Genes: GAP

16. alcohol dehydrogenase (glycerol) (ALCD19), EC 1.1.1.21, 1.1.1.72
   D-glyceraldehyde + hydron + NADH(2-) ⇌ glycerol + NAD(1-)  (cytosol)
   Genes: LKCBGMGM_02301 or LKCBGMGM_02665

17. glycerol kinase (GLYK), EC 2.7.1.30
   ATP(4-) + glycerol → ADP(3-) + sn-glycerol 3-phosphate(2-) + hydron  (cytosol)
   Genes: LKCBGMGM_04499

18. glycerol-3-phosphatase (G3PT), EC 3.1.3.2, 3.1.3.21
   sn-glycerol 3-phosphate(2-) + H2O → glycerol + phosphate  (cytosol)
   Genes: LKCBGMGM_03160 or LKCBGMGM_03310

19. Glycerol dehydrogenase (GLYCDx), EC 1.1.1.6
   glycerol + NAD(1-) → dihydroxyacetone + hydron + NADH(2-)  (cytosol)
   Genes: LKCBGMGM_04475

20. Dihydroxyacetone phosphotransferase (DHAPT), EC 2.7.1.121
   dihydroxyacetone + phosphonatoenolpyruvate → glycerone phosphate(2-) + pyruvate  (cytosol)
   Genes: LKCBGMGM_02705 and LKCBGMGM_02707 and LKCBGMGM_01363 and LKCBGMGM_01364 and LKCBGMGM_02706

21. Rhamnulose-1-phosphate aldolase (RMPA), EC 4.1.2.19
   L-rhamnulose 1-phosphate(2-) ⇌ glycerone phosphate(2-) + (S)-lactaldehyde  (cytosol)
   Genes: LKCBGMGM_04522

22. Tagatose-bisphosphate aldolase (TGBPA), EC 4.1.2.40
   D-tagatofuranose 1,6-bisphosphate(4-) ⇌ glycerone phosphate(2-) + glyceraldehyde 3-phosphate(2-)  (cytosol)
   Genes: (LKCBGMGM_00579 and LKCBGMGM_00572) or (LKCBGMGM_01656 and LKCBGMGM_01655)

23. glycerol-3-phosphate dehydrogenase (NADP) (G3PD2), EC 1.1.1.94
   sn-glycerol 3-phosphate(2-) + NADP(3-) ⇌ glycerone phosphate(2-) + hydron + NADPH(4-)  (cytosol)
   Genes: LKCBGMGM_00096

24. L-fuculose 1-phosphate aldolase (FCLPA), EC 4.1.2.17
   L-fuculose 1-phosphate(2-) ⇌ glycerone phosphate(2-) + (S)-lactaldehyde  (cytosol)
   Genes: LKCBGMGM_01072 or LKCBGMGM_01004

25. alkaline phosphatase (ALKP), EC 3.1.3, 3.1.3.1, 3.1.3.2
   glycerone phosphate(2-) + H2O → dihydroxyacetone + phosphate  (cytosol)
   Genes: LKCBGMGM_01125

26. lactaldehyde dehydrogenase (LCADi), EC 1.2.1.22
   H2O + (S)-lactaldehyde + NAD(1-) → 2 hydron + (S)-lactate + NADH(2-)  (cytosol)
   Genes: LKCBGMGM_02368

27. sorbitol-6-phosphate dehydrogenase (SBTPD), EC 1.1.1.140
   NAD(1-) + D-glucitol 6-phosphate(2-) ⇌ beta-D-fructofuranose 6-phosphate(2-) + hydron + NADH(2-)  (cytosol)
   Genes: LKCBGMGM_01109

28. mannose-6-phosphate isomerase (MAN6PI), EC 5.3.1.8
   alpha-D-mannose 6-phosphate(2-) ⇌ beta-D-fructofuranose 6-phosphate(2-)  (cytosol)
   Genes: LKCBGMGM_02132

29. mannitol-1-phosphate 5-dehydrogenase (M1PD), EC 1.1.1.17
   D-mannitol 1-phosphate(2-) + NAD(1-) ⇌ beta-D-fructofuranose 6-phosphate(2-) + hydron + NADH(2-)  (cytosol)
   Genes: LKCBGMGM_00107

30. D-fructose 6-phosphate phosphatase (F6PP)
   beta-D-fructofuranose 6-phosphate(2-) + H2O → beta-D-fructofuranose + phosphate  (cytosol)
   Genes: LKCBGMGM_03160 or LKCBGMGM_00006 or LKCBGMGM_01125 or LKCBGMGM_01472 or LKCBGMGM_04604

31. xylose isomerase (XYLI2), EC 5.3.1.5
   D-glucopyranose ⇌ beta-D-fructofuranose  (cytosol)
   Genes: LKCBGMGM_00147

32. hexokinase (D-fructose:ATP) (HEX7), EC 2.7.1.1, 2.7.1.4
   ATP(4-) + beta-D-fructofuranose → ADP(3-) + beta-D-fructofuranose 6-phosphate(2-) + hydron  (cytosol)
   Genes: LKCBGMGM_03620

33. Allulose 6-phosphate epimerase (ALLULPE), EC 5.1.3, 5.1.3.-
   D-psicose 6-phosphate(2-) ⇌ beta-D-fructofuranose 6-phosphate(2-)  (cytosol)
   Genes: GAP

34. Galactitol-1-phosphate dehydrogenase (GLTPD), EC 1.1.1.251, 1.1.1.
   galactitol 1-phosphate(2-) + NAD(1-) ⇌ hydron + NADH(2-) + D-tagatopyranose 1-phosphate(2-)  (cytosol)
   Genes: LKCBGMGM_01660

35. Mannonate oxidoreductase (MANAO), EC 1.1.1.57
   D-mannonate + NAD(1-) ⇌ D-fructofuranuronate + hydron + NADH(2-)  (cytosol)
   Genes: LKCBGMGM_02221

36. glucuronate isomerase (D-glucuronate) (GUI1), EC 5.3.1.12
   D-glucopyranuronate ⇌ D-fructofuranuronate  (cytosol)
   Genes: LKCBGMGM_00618

37. tagaturonate reductase (TAGURr), EC 1.1.1.58
   D-altronate + NAD(1-) ⇌ hydron + NADH(2-) + D-tagaturonate  (cytosol)
   Genes: LKCBGMGM_02250

38. 2-dehydro-L-gulonate reductase (NADH) (2DGULRx)
   2-dehydro-L-idonate + hydron + NADH(2-) → L-idonate + NAD(1-)  (cytosol)
   Genes: LKCBGMGM_00159

39. L-idonate 5-dehydrogenase (IDOND), EC 1.1.1.264, 1.1.1.366
   5-dehydro-D-gluconate + hydron + NADH(2-) ⇌ L-idonate + NAD(1-)  (cytosol)
   Genes: GAP

40. 2,3-dihydroxyphenylpropionate dehydrogenase (DHPPD), EC 1.3.1.87
   3-(cis-5,6-dihydroxycyclohexa-1,3-dienyl)propanoate + NAD(1-) → 3-(2,3-dihydroxyphenyl)propanoate + hydron + NADH(2-)  (cytosol)
   Genes: LKCBGMGM_01242

41. 2,3-dihydroxypheylpropionate 1,2-dioxygenase (HPPPNDO), EC 1.13.11.16
   3-(2,3-dihydroxyphenyl)propanoate + dioxygen → hydron + 2-hydroxy-6-oxonona-2,4-dienedioate  (cytosol)
   Genes: LKCBGMGM_03659

42. 2,5-diketo-D-gluconate reductase (NADPH) (DKGLCNR2y), EC 1.1.1, 1.1.1.215
   2,5-didehydro-D-gluconate + hydron + NADPH(4-) → 5-dehydro-D-gluconate + NADP(3-)  (cytosol)
   Genes: LKCBGMGM_00159

43. 5-keto-D-gluconate 5-reductase (5DKGR)
   D-gluconate + NAD(1-) ⇌ 5-dehydro-D-gluconate + hydron + NADH(2-)  (cytosol)
   Genes: LKCBGMGM_00961

44. L-indonate 5-dehydrogenase (NADP) (IDOND2), EC 1.1.1.264
   5-dehydro-D-gluconate + hydron + NADPH(4-) → L-idonate + NADP(3-)  (cytosol)
   Genes: GAP

45. aldehyde dehydrogenase (acetaldehyde, NADP) (ALDD2y), EC 1.2.1.-, 1.2.1.4, 1.2.1.5
   acetaldehyde + H2O + NADP(3-) → acetate + 2 hydron + NADPH(4-)  (cytosol)
   Genes: LKCBGMGM_00123 or LKCBGMGM_00692 or LKCBGMGM_00699 or LKCBGMGM_03519 or LKCBGMGM_04153

46. 2-dehydro-L-gulonate reductase (NADPH) (2DGULRy)
   2-dehydro-L-idonate + hydron + NADPH(4-) → L-idonate + NADP(3-)  (cytosol)
   Genes: LKCBGMGM_00159

47. gamma-glutamyl-gamma aminobutyric acid dehydrogenase (GGGABADr), EC 1.2.1.-
   gamma-glutamyl-gamma-aminobutyraldehyde + H2O + NADP(3-) ⇌ 4-(L-gamma-glutamylamino)butanoate + 2 hydron + NADPH(4-)  (cytosol)
   Genes: LKCBGMGM_02534

48. gamma-glutamyl-gamma-aminobutyric acid hydrolase (GGGABAH), EC 3.5.1.94
   4-(L-gamma-glutamylamino)butanoate + H2O → gamma-aminobutyric acid + L-glutamate(1-)  (cytosol)
   Genes: LKCBGMGM_02536

49. gamma glutamyl putrescine synthase (GGPTRCS), EC 6.3.1.11
   ATP(4-) + L-glutamate(1-) + 1,4-butanediammonium → ADP(3-) + gamma-L-glutamylputrescinium(1+) + hydron + phosphate  (cytosol)
   Genes: LKCBGMGM_02537

50. gamma glutamyl putrescine oxidase (GGPTRCO)
   gamma-L-glutamylputrescinium(1+) + H2O + dioxygen → gamma-glutamyl-gamma-aminobutyraldehyde + hydrogen peroxide + ammonium  (cytosol)
   Genes: LKCBGMGM_02533

51. Hydroxypyruvate reductase (NADPH) (HPYRRy), EC 1.1.1, 1.1.1.79, 1.1.1.81
   hydron + 3-hydroxypyruvate + NADPH(4-) → D-glycerate + NADP(3-)  (cytosol)
   Genes: LKCBGMGM_02848 or LKCBGMGM_00159

52. aldehyde dehydrogenase (propanal, NADP) (ALDD3y)
   H2O + NADP(3-) + propanal → 2 hydron + NADPH(4-) + propionate  (cytosol)
   Genes: LKCBGMGM_00123 or LKCBGMGM_04153 or LKCBGMGM_00692

53. 3-keto-L-gulonate 6-phosphate decarboxylase (KG6PDC), EC 4.1.1.85
   3-dehydro-L-gulonate 6-phosphate + hydron → CO2 + L-xylulose 5-phosphate(2-)  (cytosol)
   Genes: LKCBGMGM_04218 or LKCBGMGM_00131

54. L-xylulose 5-phosphate 3-epimerase (X5PL3E), EC 5.-.-.-, 5.1.3.22
   L-xylulose 5-phosphate(2-) → L-ribulose 5-phosphate(2-)  (cytosol)
   Genes: LKCBGMGM_04217 or LKCBGMGM_00130

55. L-ribulose-phosphate 4-epimerase (RBP4E), EC 5.1.3.4
   L-ribulose 5-phosphate(2-) ⇌ D-xylulose 5-phosphate(2-)  (cytosol)
   Genes: LKCBGMGM_03986 or LKCBGMGM_04216 or LKCBGMGM_00129

56. 2,3 dioxo-L-gulonate reductase (DOGULNR), EC 1.1.1.130
   2,3-diketogulonate + hydron + NADH(2-) → 3-dehydro-L-gulonate + NAD(1-)  (cytosol)
   Genes: LKCBGMGM_00137

57. 3-keto-L-gulonate kinase (3KGK), EC 2.7.1.53
   3-dehydro-L-gulonate + ATP(4-) → 3-dehydro-L-gulonate 6-phosphate + ADP(3-) + hydron  (cytosol)
   Genes: LKCBGMGM_00132

58. 2,5-diketo-D-gluconate reductase (DKGLCNR1)
   2,5-didehydro-D-gluconate + hydron + NADPH(4-) → 2-dehydro-L-idonate + NADP(3-)  (cytosol)
   Genes: LKCBGMGM_00691 or LKCBGMGM_03843

59. 2-Dehydro-L-gulonate reductase to gluconate (NADH) (2DGULRGx)
   2-dehydro-L-idonate + hydron + NADH(2-) → D-gluconate + NAD(1-)  (cytosol)
   Genes: LKCBGMGM_00159

60. ureidoglycolate dehydrogenase (URDGLYCD), EC 1.1.1.154, 1.1.1.350
   NAD(1-) + (-)-ureidoglycolate → hydron + NADH(2-) + oxalurate  (cytosol)
   Genes: LKCBGMGM_03498

61. 3-(3-hydroxy-phenyl)propionate hydroxylase (3HPPPNH), EC 1.14.13.127
   3-(3-hydroxyphenyl)propanoate + hydron + NADH(2-) + dioxygen → 3-(2,3-dihydroxyphenyl)propanoate + H2O + NAD(1-)  (cytosol)
   Genes: LKCBGMGM_03660

62. malate decarboxylating oxidoreductase (decarboxylating) (MALDDH), EC 1.1.1.83
   (R)-malate(2-) + NAD(1-) → CO2 + NADH(2-) + pyruvate  (cytosol)
   Genes: LKCBGMGM_01943

63. Hydroxypyruvate reductase (NADH) (HPYRRx), EC 1.1.1.26, 1.1.1.29, 1.1.1.81
   hydron + 3-hydroxypyruvate + NADH(2-) → D-glycerate + NAD(1-)  (cytosol)
   Genes: LKCBGMGM_02848 or LKCBGMGM_00159

64. L-galactonate oxidoreductase (GALCTLO), EC 1.1.1.
   L-galactonate + NAD(1-) → hydron + NADH(2-) + D-tagaturonate  (cytosol)
   Genes: LKCBGMGM_04091

65. Phenylpropanoate Dioxygenase (PPPNDO), EC 1.14.12.19
   hydron + NADH(2-) + dioxygen + 3-phenylpropionate → 3-(cis-5,6-dihydroxycyclohexa-1,3-dienyl)propanoate + NAD(1-)  (cytosol)
   Genes: LKCBGMGM_01241 and LKCBGMGM_01245 and LKCBGMGM_01243 and LKCBGMGM_01244

66. aldehyde dehydrogenase (phenylacetaldehyde, NAD) (ALDD19xr), EC 1.2.1.39, 1.2.1.5
   H2O + NAD(1-) + phenylacetaldehyde ⇌ 2 hydron + NADH(2-) + phenylacetate  (cytosol)
   Genes: LKCBGMGM_02393

67. 3-hydroxycinnamate hydroxylase (3HCINNMH), EC 1.14.13.127
   trans-3-coumarate + hydron + NADH(2-) + dioxygen → trans-caffeate + H2O + NAD(1-)  (cytosol)
   Genes: LKCBGMGM_03660

68. 7-?-hydroxysteroid dehydrogenase (CHOLID)
   Cholate c + NAD(1-) → 3alpha,12alpha-dihydroxy-7-oxo-5beta-cholanate + hydron + NADH(2-)  (cytosol)
   Genes: LKCBGMGM_02126

69. Propane-1,2-diol:NADP+ 1-oxidoreductase (PPDOy), EC 1.1.1
   hydron + (R)-lactaldehyde + NADPH(4-) → (R)-propane-1,2-diol + NADP(3-)  (cytosol)
   Genes: LKCBGMGM_03681

70. oxepin-CoA hydrolase/ 3-oxo-5,6-dehydrosuberyl-CoA semialdehyde dehydrogenase (NADP+) (OXCOAHDH)
   2-oxepin-2(3H)-ylideneacetyl-CoA(4-) + 2 H2O + NADP(3-) → 3-oxo-5,6-dehydrosuberyl-CoA(5-) + 2 hydron + NADPH(4-)  (cytosol)
   Genes: LKCBGMGM_02391

71. 3-oxo-5,6-dehydrosuberyl-CoA thiolase (OXDHCOAT), EC 2.3.1.223
   3-oxo-5,6-dehydrosuberyl-CoA(5-) + coenzyme A(4-) → 2,3-didehydroadipoyl-CoA(5-) + acetyl-CoA(4-)  (cytosol)
   Genes: LKCBGMGM_02381 and LKCBGMGM_02384

72. 2,3-dehydroadipyl-CoA hydratase (DHACOAH), EC 4.2.1.17
   2,3-didehydroadipoyl-CoA(5-) + H2O ⇌ (3S)-hydroxyadipyl-CoA(5-)  (cytosol)
   Genes: LKCBGMGM_02385

73. 3-hydroxyadipyl-CoA dehydrogenase (NAD+) (HADPCOADH3), EC 1.1.1.157, 1.1.1.35
   (3S)-hydroxyadipyl-CoA(5-) + NAD(1-) ⇌ hydron + NADH(2-) + 3-oxoadipyl-CoA(5-)  (cytosol)
   Genes: LKCBGMGM_02383

74. Methylmalonyl-CoA decarboxylase (MMCD), EC 4.1.1.41, 4.1.1.9
   hydron + (S)-methylmalonyl-CoA(5-) → CO2 + propionyl-CoA(4-)  (cytosol)
   Genes: LKCBGMGM_00875

75. Propanoyl-CoA: succinate CoA-transferase (PPCSCT), EC 2.8.3.1
   propionyl-CoA(4-) + succinate(2-) → propionate + succinyl-CoA(5-)  (cytosol)
   Genes: LKCBGMGM_00874

76. acetate-CoA ligase (ADP-forming) (ACCOAL), EC 6.2.1.13
   ATP(4-) + coenzyme A(4-) + propionate → ADP(3-) + phosphate + propionyl-CoA(4-)  (cytosol)
   Genes: LKCBGMGM_04343 or LKCBGMGM_03672

77. Phosphate acetyltransferase (PTA2), EC 2.3.1.222, 2.3.1.8
   phosphate + propionyl-CoA(4-) → coenzyme A(4-) + propanoyl phosphate(2-)  (cytosol)
   Genes: LKCBGMGM_01468

78. phenylacetate-CoA ligase (PACCOAL), EC 6.2.1.30
   ATP(4-) + coenzyme A(4-) + phenylacetate → adenosine 5'-monophosphate(2-) + phenylacetyl-CoA(4-) + diphosphate(3-)  (cytosol)
   Genes: LKCBGMGM_02380

79. phenylacetyl-CoA thioesterase (PACOAT)
   H2O + phenylacetyl-CoA(4-) → coenzyme A(4-) + hydron + phenylacetate  (cytosol)
   Genes: LKCBGMGM_02382

80. maltose O-acetyltransferase (MALTATr), EC 2.3.1.79
   acetyl-CoA(4-) + maltose ⇌ 1-O-acetylmaltose + coenzyme A(4-)  (cytosol)
   Genes: LKCBGMGM_03554

81. D-glucose O-acetyltransferase (GLCATr), EC 2.3.1.79
   acetyl-CoA(4-) + D-glucopyranose ⇌ 6-O-acetyl-beta-D-glucose + coenzyme A(4-)  (cytosol)
   Genes: LKCBGMGM_03554

82. 2-Oxobutanoate formate lyase (OBTFL), EC 2.3.1, 2.3.1.54
   2-oxobutanoate + coenzyme A(4-) → formate + propionyl-CoA(4-)  (cytosol)
   Genes: (LKCBGMGM_03038 and LKCBGMGM_03037 and LKCBGMGM_01203) or (LKCBGMGM_03038 and LKCBGMGM_03037) or (LKCBGMGM_03038 and LKCBGMGM_00594)

83. Formyl-CoA Transferase (FORCT), EC 2.8.3.16
   formyl-CoA(4-) + oxalate(2-) ⇌ formate + oxalyl-CoA(5-)  (cytosol)
   Genes: LKCBGMGM_01404

84. Oxalyl-CoA decarboxylase (OXCDC), EC 4.1.1.8
   hydron + oxalyl-CoA(5-) → CO2 + formyl-CoA(4-)  (cytosol)
   Genes: LKCBGMGM_01405

85. 2-methylcitrate synthase (MCITS), EC 2.3.3.5
   H2O + oxaloacetate(2-) + propionyl-CoA(4-) → 2-methylcitrate(3-) + coenzyme A(4-) + hydron  (cytosol)
   Genes: LKCBGMGM_03674

86. 2-methylcitrate dehydratase (MCITD), EC 4.2.1.79
   2-methylcitrate(3-) → (Z)-but-2-ene-1,2,3-tricarboxylate + H2O  (cytosol)
   Genes: LKCBGMGM_03673

87. 2-methylisocitrate dehydratase (MICITDr), EC 4.2.1.99
   (Z)-but-2-ene-1,2,3-tricarboxylate + H2O ⇌ (2S,3R)-3-hydroxybutane-1,2,3-tricarboxylate  (cytosol)
   Genes: LKCBGMGM_03932

88. methylisocitrate lyase (MCITL2), EC 4.1.3.30
   (2S,3R)-3-hydroxybutane-1,2,3-tricarboxylate ⇌ pyruvate + succinate(2-)  (cytosol)
   Genes: LKCBGMGM_03675

89. 2-dehydro-3-deoxy-6-phosphogalactonate aldolase (DDPGALA), EC 4.1.2.21, 4.1.2.55
   6-phosphonato-2-dehydro-3-deoxy-D-galactate(3-) ⇌ glyceraldehyde 3-phosphate(2-) + pyruvate  (cytosol)
   Genes: LKCBGMGM_00010

90. Glyceraldehyde-3-phosphate phosphatase (GAPP)
   glyceraldehyde 3-phosphate(2-) + H2O → D-glyceraldehyde + phosphate  (cytosol)
   Genes: LKCBGMGM_02018

91. 2-keto-3-deoxy-L-rhamnonate aldolase (LKDRA)
   2-dehydro-3-deoxy-L-rhamnonate ⇌ (S)-lactaldehyde + pyruvate  (cytosol)
   Genes: LKCBGMGM_01514

92. lacaldehyde reductase (S-propane-1,2-diol forming) (LCARSyi)
   hydron + (S)-lactaldehyde + NADPH(4-) → (S)-propane-1,2-diol + NADP(3-)  (cytosol)
   Genes: LKCBGMGM_03681

93. 1,3-propanediol dehydrogenase (13PPDH2)
   3-hydroxypropanal + hydron + NADPH(4-) ⇌ propane-1,3-diol + NADP(3-)  (cytosol)
   Genes: LKCBGMGM_00692

94. acrylyl-CoA reductase (PCNO), EC 1.3.1.-, 1.3.1.84
   NADP(3-) + propionyl-CoA(4-) ⇌ hydron + NADPH(4-) + acryloyl-CoA(4-)  (cytosol)
   Genes: LKCBGMGM_00463

95. 2,5-diketo-D-gluconate reductase (NADH) (DKGLCNR2x)
   2,5-didehydro-D-gluconate + hydron + NADH(2-) → 5-dehydro-D-gluconate + NAD(1-)  (cytosol)
   Genes: LKCBGMGM_00159

96. 5-dehydro-D-gluconate reductase (5DGLCNR), EC 1.1.1, 1.1.1.69
   5-dehydro-D-gluconate + hydron + NADPH(4-) → D-gluconate + NADP(3-)  (cytosol)
   Genes: GAP

97. 3-Hydroxypropanal Dehydrogenase (3HPADHi)
   3-hydroxypropanal + H2O + NAD(1-) → 3-hydroxypropionate + 2 hydron + NADH(2-)  (cytosol)
   Genes: LKCBGMGM_02534

98. 2-Dehydro-L-gulonate reductase to gluconate (NADPH) (2DGULRGy)
   2-dehydro-L-idonate + hydron + NADPH(4-) → D-gluconate + NADP(3-)  (cytosol)
   Genes: LKCBGMGM_00159

99. NADPH-dependent curcumin reductase (CURR)
   curcumin + hydron + NADPH(4-) → dihydrocurcumin + NADP(3-)  (cytosol)
   Genes: LKCBGMGM_02335

100. NADPH-dependent dihydrocurcumin reductase (DHCURR)
   dihydrocurcumin + hydron + NADPH(4-) → NADP(3-) + tetrahydrocurcumin  (cytosol)
   Genes: LKCBGMGM_02335

101. 3-sulfolactaldehyde reductase (3SLAR)
   hydron + NADH(2-) + 3-sulfolactaldehyde(1-) → 3-sulfopropanediol(1-) + NAD(1-)  (cytosol)
   Genes: LKCBGMGM_04548

102. myo-Inositol:oxygen oxidoreductase (INOSTO), EC 1.13.99.1
   myo-inositol + dioxygen ⇌ D-glucopyranuronate + H2O + hydron  (cytosol)
   Genes: LKCBGMGM_00236

103. ring 1,2-phenylacetyl-CoA epoxidase (NADPH) (PACCOAE)
   hydron + NADPH(4-) + dioxygen + phenylacetyl-CoA(4-) → H2O + NADP(3-) + 2-(1,2-epoxy-1,2-dihydrophenyl)acetyl-CoA(4-)  (cytosol)
   Genes: LKCBGMGM_02387 and LKCBGMGM_02390 and LKCBGMGM_02386 and LKCBGMGM_02389 and LKCBGMGM_02388

104. ring 1,2-epoxyphenylacetyl-CoA isomerase (oxepin-CoA forming) (REPHACCOAI)
   2-(1,2-epoxy-1,2-dihydrophenyl)acetyl-CoA(4-) ⇌ 2-oxepin-2(3H)-ylideneacetyl-CoA(4-)  (cytosol)
   Genes: LKCBGMGM_02384

105. 2-dehydro-3-deoxy-D-arabinonate Aldolase (2DDARAA)
   2-dehydro-3-deoxy-D-arabinonate ⇌ (Z)-1,2-ethenediol + pyruvate  (cytosol)
   Genes: GAP

106. Methylmalonyl-CoA mutase (MMM)
   succinyl-CoA(5-) → (S)-methylmalonyl-CoA(5-)  (cytosol)
   Genes: LKCBGMGM_00877

107. acetyl-CoA:acetoacetyl-CoA transferase (ACACCT), EC 2.8.3.8, 2.8.3.9
   acetoacetate + acetyl-CoA(4-) → acetoacetyl-CoA(4-) + acetate  (cytosol)
   Genes: LKCBGMGM_02049

108. Acetyl-CoA:hexanoate-CoA transferase (HXCT), EC 2.8.3.8
   acetyl-CoA(4-) + hexanoate → acetate + hexanoyl-CoA(4-)  (cytosol)
   Genes: GAP

109. glucuronate isomerase (D-galacturonate) (GUI2), EC 5.3.1.12
   aldehydo-D-galacturonate ⇌ D-tagaturonate  (cytosol)
   Genes: LKCBGMGM_00618

110. 2-hydroxy-6-ketonona-2,4-dienedioic acid hydrolase (HKNDDH), EC 3.7.1.14
   H2O + 2-hydroxy-6-oxonona-2,4-dienedioate → hydron + 2-oxopent-4-enoate + succinate(2-)  (cytosol)
   Genes: LKCBGMGM_03658

111. 2-oxopent-4-enoate hydratase (OP4ENH), EC 4.2.1.80
   H2O + 2-oxopent-4-enoate → (S)-4-hydroxy-2-oxopentanoate  (cytosol)
   Genes: LKCBGMGM_03657

112. 4-hydroxy-2-oxopentanoate aldolase (HOPNTAL), EC 4.1.2, 4.1.2.n4, 4.1.3.39
   (S)-4-hydroxy-2-oxopentanoate → acetaldehyde + pyruvate  (cytosol)
   Genes: LKCBGMGM_03655

113. 2-hydroxy-6-ketononotrienedioate hydrolase (HKNTDH_1), EC 3.7.1.14
   H2O + 2-hydroxy-6-oxonona-2,4,7-trienedioate → fumarate(2-) + hydron + 2-oxopent-4-enoate  (cytosol)
   Genes: LKCBGMGM_03658

114. trehalose-6-phosphate hydrolase (TRE6PH), EC 3.2.1.122, 3.2.1.93
   H2O + alpha,alpha-trehalose 6-phosphate(2-) → D-glucopyranose 6-phosphate(2-) + D-glucopyranose  (cytosol)
   Genes: LKCBGMGM_04176

115. Fructoselysine phosphate deglycase (FRULYSDG)
   fructoselysine 6-phosphate(1-) + H2O ⇌ D-glucopyranose 6-phosphate(2-) + L-lysinium(1+)  (cytosol)
   Genes: LKCBGMGM_00357

116. trehalose-phosphatase (TRE6PP), EC 3.1.3.12
   H2O + alpha,alpha-trehalose 6-phosphate(2-) → phosphate + alpha,alpha-trehalose  (cytosol)
   Genes: LKCBGMGM_01833

117. alpha,alpha-trehalase (TREH), EC 3.2.1.28
   H2O + alpha,alpha-trehalose → 2 D-glucopyranose  (cytosol)
   Genes: LKCBGMGM_00202

118. UDPglucose 4-epimerase (UDPG4E), EC 5.1.3.2
   UDP-alpha-D-glucose(2-) ⇌ UDP-alpha-D-galactose(2-)  (cytosol)
   Genes: LKCBGMGM_03227

119. hexokinase (D-mannose:ATP) (HEX4), EC 2.7.1.1, 2.7.1.7
   ATP(4-) + D-mannopyranose → ADP(3-) + hydron + alpha-D-mannose 6-phosphate(2-)  (cytosol)

120. phosphomannomutase (PMANM), EC 5.4.2.8
   alpha-D-mannose 1-phosphate(2-) ⇌ alpha-D-mannose 6-phosphate(2-)  (cytosol)
   Genes: LKCBGMGM_01716

121. mannose 6-phosphate phosphatase (MN6PP)
   H2O + alpha-D-mannose 6-phosphate(2-) → D-mannopyranose + phosphate  (cytosol)
   Genes: LKCBGMGM_03160 or LKCBGMGM_02018 or LKCBGMGM_00006 or LKCBGMGM_04604

122. L-ribulokinase (L-ribulose) (RBK_L1), EC 2.7.1.16
   ATP(4-) + L-ribulose → ADP(3-) + hydron + L-ribulose 5-phosphate(2-)  (cytosol)
   Genes: LKCBGMGM_03984

123. 2-dehydro-3-deoxygluconokinase (DDGLK), EC 2.7.1.178, 2.7.1.45
   2-dehydro-3-deoxy-D-gluconate + ATP(4-) → 2-dehydro-3-deoxy-6-phosphonato-D-gluconate(3-) + ADP(3-) + hydron  (cytosol)
   Genes: LKCBGMGM_00195

124. fructose-1-phosphate kinase (FRUK), EC 2.7.1.56
   ATP(4-) + beta-D-fructofuranose 1-phosphate(2-) → ADP(3-) + beta-D-fructofuranose 1,6-bisphosphate(4-) + hydron  (cytosol)
   Genes: LKCBGMGM_01584

125. L-fuculokinase (FCLK), EC 2.7.1.51
   ATP(4-) + L-fuculose → ADP(3-) + L-fuculose 1-phosphate(2-) + hydron  (cytosol)
   Genes: LKCBGMGM_01001

126. N-acetyl-D-mannosamine kinase (AMANK), EC 2.7.1.60
   N-acetyl-D-mannosamine + ATP(4-) → N-acetyl-D-mannopyranosamine 6-phosphate(2-) + ADP(3-) + hydron  (cytosol)
   Genes: LKCBGMGM_00493

127. N-acetylmannosamine 6-phosphate epimerase (AMANAPEr), EC 5.1.3.9
   N-acetyl-D-mannopyranosamine 6-phosphate(2-) ⇌ N-acetyl-D-glucosamine 6-phosphate(2-)  (cytosol)
   Genes: LKCBGMGM_00492

128. N-acetylglucosamine-6-phosphate deacetylase (AGDC), EC 3.5.1.25
   N-acetyl-D-glucosamine 6-phosphate(2-) + H2O → acetate + alpha-D-glucosamine 6-phosphate(1-)  (cytosol)
   Genes: LKCBGMGM_03308

129. glucosamine-6-phosphate deaminase (G6PDA), EC 3.5.99.6
   alpha-D-glucosamine 6-phosphate(1-) + H2O → beta-D-fructofuranose 6-phosphate(2-) + ammonium  (cytosol)
   Genes: LKCBGMGM_03307

130. 2-dehydro-3-deoxygalactonokinase (DDGALK), EC 2.7.1.178, 2.7.1.58
   2-dehydro-3-deoxy-D-galactonate + ATP(4-) → 6-phosphonato-2-dehydro-3-deoxy-D-galactate(3-) + ADP(3-) + hydron  (cytosol)
   Genes: LKCBGMGM_00009

131. Fructoselysine Kinase (FRULYSK)
   ATP(4-) + fructosyllysine(1+) → ADP(3-) + fructoselysine 6-phosphate(1-) + hydron  (cytosol)
   Genes: LKCBGMGM_00355

132. ribose 1-phosphokinase (R1PK)
   ATP(4-) + alpha-D-ribose 1-phosphate(2-) → ADP(3-) + hydron + alpha-D-ribose 1,5-bisphosphate(4-)  (cytosol)

133. ribose-1,5-bisphosphokinase (R15BPK), EC 2.7.4.23
   ATP(4-) + alpha-D-ribose 1,5-bisphosphate(4-) → ADP(3-) + 5-O-phosphonato-alpha-D-ribofuranosyl diphosphate(5-)  (cytosol)
   Genes: LKCBGMGM_04322

134. rhamnulokinase (RMK), EC 2.7.1.5
   ATP(4-) + L-rhamnulose → ADP(3-) + hydron + L-rhamnulose 1-phosphate(2-)  (cytosol)
   Genes: LKCBGMGM_04520

135. L-xylulokinase (XYLK2), EC 2.7.1.53
   ATP(4-) + L-xylulose → ADP(3-) + hydron + L-xylulose 5-phosphate(2-)  (cytosol)
   Genes: LKCBGMGM_03984 or LKCBGMGM_00132

136. 6-deoxy-6-sulfofructose kinase (6D6SFK)
   ATP(4-) + 6-deoxy-6-sulfo-D-fructofuranose(1-) → ADP(3-) + hydron + 6-deoxy-6-sulfo-D-fructofuranose 1-phosphate(3-)  (cytosol)
   Genes: LKCBGMGM_04547

137. 6-deoxy-6-sulfofructose-1-phosphate aldolase (6D6SPA)
   6-deoxy-6-sulfo-D-fructofuranose 1-phosphate(3-) → glycerone phosphate(2-) + 3-sulfolactaldehyde(1-)  (cytosol)
   Genes: LKCBGMGM_04549

138. ?-D-ribose 1-methylphosphonate 5-triphosphate synthase (ARMEPNS)
   ATP(4-) + methylphosphonate(1-) → adenine + alpha-D-ribose 1-methylphosphonate 5-triphosphate(5-)  (cytosol)
   Genes: LKCBGMGM_04320 and LKCBGMGM_04316 and LKCBGMGM_04317 and LKCBGMGM_04315

139. RPnTP hydrolase (RPNTPH)
   H2O + alpha-D-ribose 1-methylphosphonate 5-triphosphate(5-) → hydron + diphosphate(3-) + alpha-D-ribose 1-methylphosphonate 5-phosphate(3-)  (cytosol)
   Genes: LKCBGMGM_04321

140. carbon-phosphorous lyase (CPL)
   alpha-D-ribose 1-methylphosphonate 5-phosphate(3-) → methane + 5-phosphonato-alpha-D-ribose cyclic-1,2-phosphate(3-)  (cytosol)
   Genes: LKCBGMGM_04318

141. 5-phospho-?-D-ribosyl 1,2-cyclic phosphate phosphodiesterase (PRCPD)
   H2O + 5-phosphonato-alpha-D-ribose cyclic-1,2-phosphate(3-) → hydron + alpha-D-ribose 1,5-bisphosphate(4-)  (cytosol)
   Genes: LKCBGMGM_04324

142. Allose kinase (ALLK), EC 2.7.1.55
   aldehydo-D-allose + ATP(4-) → ADP(3-) + D-allose 6-phosphate(2-) + hydron  (cytosol)
   Genes: GAP

143. Allose 6-phosphate isomerase (ALLPI), EC 5.3.1.6
   D-allose 6-phosphate(2-) ⇌ D-psicose 6-phosphate(2-)  (cytosol)
   Genes: GAP

144. arabinose-5-phosphate isomerase (A5PISO), EC 5.3.1.13
   D-ribulose 5-phosphate(2-) ⇌ aldehydo-D-arabinose 5-phosphate(2-)  (cytosol)
   Genes: LKCBGMGM_00512 or LKCBGMGM_01106

145. L-rhamnose isomerase (RMI), EC 5.3.1.14
   L-rhamnopyranose ⇌ L-rhamnulose  (cytosol)
   Genes: LKCBGMGM_04521

146. L(+)-tartrate dehydratase (TARTD), EC 4.2.1.32
   L-tartrate(2-) → H2O + oxaloacetate(2-)  (cytosol)
   Genes: LKCBGMGM_00647 and LKCBGMGM_00648

147. D-mannonate hydrolyase (MNNH), EC 4.2.1.8
   D-mannonate → 2-dehydro-3-deoxy-D-gluconate + H2O  (cytosol)
   Genes: LKCBGMGM_04130

148. altronate hydrolase (ALTRH), EC 4.2.1.7
   D-altronate → 2-dehydro-3-deoxy-D-gluconate + H2O  (cytosol)
   Genes: LKCBGMGM_00619

149. b-galactosidase (LACZ), EC 3.2.1.108, 3.2.1.23
   H2O + lactose → alpha-D-galactose + D-glucopyranose  (cytosol)
   Genes: LKCBGMGM_03663

150. xylose isomerase (XYLI1), EC 5.3.1.5
   D-xylopyranose ⇌ D-xylulose  (cytosol)
   Genes: LKCBGMGM_00147

151. Phosphoglycolate phosphatase (PGLYCP), EC 3.1.3.18
   2-phosphonatoglycolate(3-) + H2O → glycolate + phosphate  (cytosol)
   Genes: LKCBGMGM_00344

152. Glycolate oxidase (GLYCTO2)
   glycolate + ubiquinone-8 → glyoxylate + ubiquinol-8  (cytosol)
   Genes: LKCBGMGM_00729 and LKCBGMGM_00730 and LKCBGMGM_00731

153. Glycolate oxidase (GLYCTO3)
   glycolate + menaquinone-8 → glyoxylate + menaquinol-8  (cytosol)
   Genes: LKCBGMGM_00729 and LKCBGMGM_00730 and LKCBGMGM_00731

154. Glycolate oxidase (GLYCTO4)
   2-demethylmenaquinone-8 + glycolate → 2-demethylmenaquinol-8 + glyoxylate  (cytosol)
   Genes: LKCBGMGM_00729 and LKCBGMGM_00730 and LKCBGMGM_00731

155. adenosine hydrolase (ADNUC), EC 3.2.2.1, 3.2.2.7, 3.2.2.8
   adenosine + H2O → adenine + D-ribofuranose  (cytosol)
   Genes: LKCBGMGM_04016

156. L-arabinose isomerase (ARAI), EC 5.3.1.4, 5.3.1.5
   aldehydo-L-arabinose ⇌ L-ribulose  (cytosol)
   Genes: LKCBGMGM_03985

157. L-fucose isomerase (FCI), EC 5.3.1.3
   alpha-L-fucose ⇌ L-fuculose  (cytosol)
   Genes: LKCBGMGM_01002

158. 2-O-alpha-mannosyl-6-phosphate-D-glycerate hydrolase (MANPGH), EC 3.2.1.170
   H2O + 2-O-(6-phospho-alpha-D-mannosyl)-D-glycerate → D-glycerate + alpha-D-mannose 6-phosphate(2-)  (cytosol)
   Genes: LKCBGMGM_03255

159. N-acetylmuramate 6-phosphate hydrolase (ACM6PH), EC 4.2.1.126
   N-acetyl-beta-muramate 6-phosphate + H2O → N-acetyl-D-glucosamine 6-phosphate(2-) + (R)-lactate  (cytosol)
   Genes: LKCBGMGM_01352

160. Cytidine hydrolase (CYTDH), EC 3.2.2.3, 3.2.2.8
   cytidine + H2O → cytosine + D-ribofuranose  (cytosol)
   Genes: LKCBGMGM_01590 or LKCBGMGM_03330 or LKCBGMGM_04016

161. Taurine dioxygenase (TAUDO), EC 1.14.11.17
   2-oxoglutarate(2-) + dioxygen + taurine → ammonioacetaldehyde + CO2 + hydron + sulfite + succinate(2-)  (cytosol)
   Genes: LKCBGMGM_03643

162. phosphopentomutase 2 (deoxyribose) (PPM2), EC 5.4.2.7
   2-deoxy-alpha-D-ribose 1-phosphate(2-) ⇌ 2-deoxy-D-ribofuranose 5-phosphate(2-)  (cytosol)
   Genes: LKCBGMGM_04064

163. deoxyribose-phosphate aldolase (DRPA), EC 4.1.2.4
   2-deoxy-D-ribofuranose 5-phosphate(2-) → acetaldehyde + glyceraldehyde 3-phosphate(2-)  (cytosol)
   Genes: LKCBGMGM_04066

164. N-Acetylneuraminate lyase (ACNML), EC 4.1.3.3
   N-acetyl-beta-neuraminate → N-acetyl-D-mannosamine + pyruvate  (cytosol)
   Genes: LKCBGMGM_00490

165. glucarate dehydratase (GLCRD), EC 4.2.1.40
   D-glucarate(2-) → 5-dehydro-4-deoxy-D-glucarate(2-) + H2O  (cytosol)
   Genes: LKCBGMGM_01016 or LKCBGMGM_01017

166. 5-dehydro-4-deoxyglucarate aldolase (GLCRAL), EC 4.1.2.20
   5-dehydro-4-deoxy-D-glucarate(2-) → 2-hydroxy-3-oxopropanoate + pyruvate  (cytosol)
   Genes: LKCBGMGM_00585

167. hydroxypyruvate isomerase (HPYRI), EC 5.3.1.22
   3-hydroxypyruvate ⇌ 2-hydroxy-3-oxopropanoate  (cytosol)
   Genes: LKCBGMGM_03506

168. Arbutin 6-phosphate glucohydrolase (AB6PGH), EC 3.2.1.86
   arbutin 6-phosphate(2-) + H2O → D-glucopyranose 6-phosphate(2-) + hydroquinone  (cytosol)
   Genes: LKCBGMGM_00892 or LKCBGMGM_04713 or LKCBGMGM_01098

169. Phytase (periplasm) (PHYTSpp)
   6 H2O + myo-inositol hexakisphosphate(12-) → myo-inositol + 6 phosphate  (periplasm)
   Genes: LKCBGMGM_02888

170. alpha,alpha-trehalase (periplasm) (TREHpp), EC 3.2.1.28
   H2O + alpha,alpha-trehalose → 2 D-glucopyranose  (periplasm)
   Genes: LKCBGMGM_02708

171. Lyxose isomerase (LYXI), EC 5.3.1.-
   L-lyxopyranose → L-xylulose  (cytosol)
   Genes: LKCBGMGM_04521

172. aldose-1-epimerase (GALM2pp), EC 5.1.3.3
   beta-D-galactose → alpha-D-galactose  (periplasm)
   Genes: LKCBGMGM_03230

173. UDPgalactose pyrophosphohydrolase (UDPGALPpp), EC 3.6.1.45
   H2O + UDP-alpha-D-galactose(2-) → alpha-D-galactose 1-phosphate(2-) + 2 hydron + uridine 5'-monophosphate(2-)  (periplasm)
   Genes: LKCBGMGM_03533

174. D-galactose 1-phosphatase (GAL1PPpp), EC 3.1.3.94
   alpha-D-galactose 1-phosphate(2-) + H2O → alpha-D-galactose + phosphate  (periplasm)
   Genes: LKCBGMGM_02868

175. UDP-N-acetyl-D-glucosamine pyrophosphohydrolase (periplasm) (UACGAMPpp), EC 3.6.1.45
   H2O + UDP-N-acetyl-alpha-D-glucosamine(2-) → N-acetyl-alpha-D-glucosamine 1-phosphate(2-) + 2 hydron + uridine 5'-monophosphate(2-)  (periplasm)
   Genes: LKCBGMGM_03533

176. N-acetyl-D-glucosamine 1-phosphatase (periplasm) (ACGAM1PPpp), EC 3.1.3.10
   N-acetyl-alpha-D-glucosamine 1-phosphate(2-) + H2O → N-acetyl-D-glucosamine + phosphate  (periplasm)

177. UDP-N-acetyl-D-galactosamine pyrophosphohydrolase (periplasm) (UACGALPpp), EC 3.6.1.45
   H2O + UDP-N-acetyl-alpha-D-galactosamine(2-) → N-acetyl-alpha-D-galactosamine 1-phosphate(2-) + 2 hydron + uridine 5'-monophosphate(2-)  (periplasm)
   Genes: LKCBGMGM_03533

178. N-acetyl-D-galactosamine 1-phosphatase (periplasm) (ACGAL1PPpp), EC 3.1.3.10
   N-acetyl-alpha-D-galactosamine 1-phosphate(2-) + H2O → N-acetyl-alpha-D-galactosamine + phosphate  (periplasm)

179. UDP-D-glucuronate pyrophosphohydrolase (periplasm) (UGLCURPpp)
   H2O + UDP-alpha-D-glucuronate(3-) → 1-phosphonato-alpha-D-glucuronate(3-) + 2 hydron + uridine 5'-monophosphate(2-)  (periplasm)
   Genes: LKCBGMGM_03533

180. Glucuronate 1-phosphate phosphatase (periplasm) (GUR1PPpp)
   1-phosphonato-alpha-D-glucuronate(3-) + H2O → D-glucopyranuronate + phosphate  (periplasm)

181. b-galactosidase (LACZpp), EC 3.2.1.108, 3.2.1.23
   H2O + lactose → alpha-D-galactose + D-glucopyranose  (periplasm)
   Genes: LKCBGMGM_01619

182. L-fucose isomerase (ARABDI), EC 5.3.1.3
   D-arabinopyranose ⇌ D-ribulose  (cytosol)
   Genes: LKCBGMGM_01002

183. ribose 5-phosphate phosphatase (R5PPpp)
   H2O + D-ribofuranose 5-phosphate(2-) → phosphate + D-ribofuranose  (periplasm)
   Genes: LKCBGMGM_04357 or LKCBGMGM_03631

184. Uridine hydrolase (URIH), EC 3.2.2.3
   H2O + uridine → D-ribofuranose + uracil  (cytosol)
   Genes: LKCBGMGM_01590 or LKCBGMGM_03330 or LKCBGMGM_04016

185. galactarate dehydratase (GALCTD), EC 4.2.1.42
   galactarate(2-) → 5-dehydro-4-deoxy-D-glucarate(2-) + H2O  (cytosol)
   Genes: LKCBGMGM_00583

186. glycerol 2-phosphate phosphatase (periplasmic) (G2PPpp), EC 3.1.3.19
   glycerol 2-phosphate(2-) + H2O → glycerol + phosphate  (periplasm)
   Genes: LKCBGMGM_04357 or LKCBGMGM_03631

187. UDPglucose pyrophosphohydrolase (UDPGPpp), EC 3.6.1.45, 3.6.1.8, 3.6.1.9
   H2O + UDP-alpha-D-glucose(2-) → D-glucopyranose 1-phosphate(2-) + 2 hydron + uridine 5'-monophosphate(2-)  (periplasm)
   Genes: LKCBGMGM_03533

188. galactonate dehydratase (GALCTND), EC 4.2.1.140, 4.2.1.6
   D-galactonate → 2-dehydro-3-deoxy-D-galactonate + H2O  (cytosol)
   Genes: LKCBGMGM_00011

189. 2-deoxyglucose-6-phosphatase (2DOXG6PP), EC 3.1.3.68
   2-deoxy-D-glucopyranose 6-phosphate(2-) + H2O → 2-deoxy-D-glucopyranose + phosphate  (cytosol)
   Genes: LKCBGMGM_04604 or LKCBGMGM_02018 or LKCBGMGM_01472 or LKCBGMGM_03566

190. 6-phospho-beta-glucosidase (BGLA1)
   6-phosphonato-beta-D-glucosyl-(1->4)-D-glucose(2-) + H2O → D-glucopyranose 6-phosphate(2-) + D-glucopyranose  (cytosol)
   Genes: LKCBGMGM_02010 or LKCBGMGM_01098 or LKCBGMGM_04713

191. D(-)-tartrate dehydratase (DTARTD), EC 4.2.1.81
   D-tartrate(2-) → H2O + oxaloacetate(2-)  (cytosol)
   Genes: LKCBGMGM_04294

192. fructoselysine 3-epimerase (FRULYSE)
   psicosyllysine(1+) ⇌ fructosyllysine(1+)  (cytosol)
   Genes: LKCBGMGM_00356

193. cyclic bis(3->5')diguanylate phosphodiesterase (CDGUNPD)
   c-di-GMP(2-) + H2O → pGpG(3-) + hydron  (cytosol)
   Genes: LKCBGMGM_01281 or LKCBGMGM_02283 or LKCBGMGM_00196 or LKCBGMGM_02549 or LKCBGMGM_03695

194. Phosphogluconate phosphatase (GNP)
   6-phosphonatooxy-D-gluconate + H2O → D-gluconate + phosphate  (cytosol)
   Genes: LKCBGMGM_04719 or LKCBGMGM_01125

195. glycerol-2-phosphate phosphatase (G2PP), EC 3.1.3.19
   glycerol 2-phosphate(2-) + H2O → glycerol + phosphate  (cytosol)
   Genes: LKCBGMGM_01250

196. 2-hydroxyethyldisulfide reductase (2HESR)
   2,2'-dithiodiethanol + 2 glutathionate(1-) → glutathione disulfide(2-) + 2 mercaptoethanol  (cytosol)
   Genes: LKCBGMGM_00712 or LKCBGMGM_01463

197. phenylhydantoinase (PHDA)
   D-5-phenylhydantoin + H2O → N-carbamoyl-D-phenylglycine  (cytosol)
   Genes: LKCBGMGM_00920

198. hydroxyphenylacetyl-CoA thioesterase (HPACOAT)
   3,4-dihydroxyphenylacetyl-CoA(4-) + H2O → (3,4-dihydroxyphenyl)acetate + coenzyme A(4-) + hydron  (cytosol)
   Genes: LKCBGMGM_02382

199. chito-oligosaccharide mono-deacetylase (DC6PDA)
   diacetylchitobiose-6'-phosphate(2-) + H2O → acetate + N'-monoacetylchitobiose-6'-phosphate(1-)  (cytosol)
   Genes: LKCBGMGM_02011

200. monoacetylchitobiose-6-phosphate hydrolase (MC6PH)
   H2O + N'-monoacetylchitobiose-6'-phosphate(1-) → N-acetyl-D-glucosamine 6-phosphate(2-) + 2-ammonio-2-deoxy-D-glucopyranose  (cytosol)
   Genes: LKCBGMGM_02010

201. erythrose-4-phosphate phosphatase (E4PP)
   D-erythrose 4-phosphate(2-) + H2O → D-erythrose + phosphate  (cytosol)
   Genes: LKCBGMGM_03160 or LKCBGMGM_01472 or LKCBGMGM_01125 or LKCBGMGM_04604 or LKCBGMGM_02018

202. Ribulose-5-Phosphate Phosphatase (RU5PP)
   H2O + D-ribulose 5-phosphate(2-) → phosphate + D-ribulose  (cytosol)
   Genes: LKCBGMGM_01472

203. 3-phosphohydroxypyruvate phosphatase (HPYRP)
   3-phosphonatooxypyruvate(3-) + H2O → 3-hydroxypyruvate + phosphate  (cytosol)
   Genes: LKCBGMGM_01930

204. sulfoquinovosidase (SQGH)
   H2O + 3-(alpha-D-6-sulfoquinovosyl)-sn-glycerol(1-) → glycerol + 6-sulfo-alpha-D-quinovose(1-)  (cytosol)
   Genes: LKCBGMGM_04552

205. sulfoquinovose isomerase (SQVOSI)
   6-sulfo-alpha-D-quinovose(1-) → 6-deoxy-6-sulfo-D-fructofuranose(1-)  (cytosol)
   Genes: LKCBGMGM_04550

206. D-fructose 1-phosphate phosphatase (F1PP)
   beta-D-fructofuranose 1-phosphate(2-) + H2O → beta-D-fructofuranose + phosphate  (cytosol)
   Genes: LKCBGMGM_01125 or LKCBGMGM_01472 or LKCBGMGM_03160 or LKCBGMGM_00006

207. D-xylonate dehydratase (DXYLTD)
   D-xylonate ⇌ 2-dehydro-3-deoxy-D-arabinonate + H2O  (cytosol)
   Genes: GAP

208. L-rhamnonate dehydratase (RHMND)
   L-rhamnonate ⇌ H2O + 2-dehydro-3-deoxy-L-rhamnonate  (cytosol)
   Genes: GAP

Genes: LKCBGMGM_02132, LKCBGMGM_03984, LKCBGMGM_00148, LKCBGMGM_04678, LKCBGMGM_04499, LKCBGMGM_04064, LKCBGMGM_00512, LKCBGMGM_01106, LKCBGMGM_00729, LKCBGMGM_00730, LKCBGMGM_00731, LKCBGMGM_03307, LKCBGMGM_00123, LKCBGMGM_00692, LKCBGMGM_00699, LKCBGMGM_03519, LKCBGMGM_04153, LKCBGMGM_04521, LKCBGMGM_03986, LKCBGMGM_04216, LKCBGMGM_00129, LKCBGMGM_00647, LKCBGMGM_00648, LKCBGMGM_00585, LKCBGMGM_03228, LKCBGMGM_04130, LKCBGMGM_00619, LKCBGMGM_00618, LKCBGMGM_00195, LKCBGMGM_00147, LKCBGMGM_01716, LKCBGMGM_03227, LKCBGMGM_03663, LKCBGMGM_04176, LKCBGMGM_03160, LKCBGMGM_03310, LKCBGMGM_01241, LKCBGMGM_01245, LKCBGMGM_01243, LKCBGMGM_01244, LKCBGMGM_01242, LKCBGMGM_03620, LKCBGMGM_01005, LKCBGMGM_02301, LKCBGMGM_02665, LKCBGMGM_04522, LKCBGMGM_01109, LKCBGMGM_01660, LKCBGMGM_02049, LKCBGMGM_00579, LKCBGMGM_00572, LKCBGMGM_01656, LKCBGMGM_01655, LKCBGMGM_02221, LKCBGMGM_02250, LKCBGMGM_00344, LKCBGMGM_00159, LKCBGMGM_02705, LKCBGMGM_02707, LKCBGMGM_01363, LKCBGMGM_01364, LKCBGMGM_02706, LKCBGMGM_00010, LKCBGMGM_04016, LKCBGMGM_02848, LKCBGMGM_03308, LKCBGMGM_01125, LKCBGMGM_03296, LKCBGMGM_02517, LKCBGMGM_01584, LKCBGMGM_04218, LKCBGMGM_00131, LKCBGMGM_04217, LKCBGMGM_00130, LKCBGMGM_00137, LKCBGMGM_01833, LKCBGMGM_00691, LKCBGMGM_03843, LKCBGMGM_03985, LKCBGMGM_00107, LKCBGMGM_00096, LKCBGMGM_01002, LKCBGMGM_01001, LKCBGMGM_01072, LKCBGMGM_01004, LKCBGMGM_04343, LKCBGMGM_03672, LKCBGMGM_03657, LKCBGMGM_03655, LKCBGMGM_03660, LKCBGMGM_00874, LKCBGMGM_04475, LKCBGMGM_00493, LKCBGMGM_03659, LKCBGMGM_03675, LKCBGMGM_03658, LKCBGMGM_01468, LKCBGMGM_03255, LKCBGMGM_03498, LKCBGMGM_00492, LKCBGMGM_01352, LKCBGMGM_01590, LKCBGMGM_03330, LKCBGMGM_03674, LKCBGMGM_00593, LKCBGMGM_03643, LKCBGMGM_00490, LKCBGMGM_01016, LKCBGMGM_01017, LKCBGMGM_02368, LKCBGMGM_00009, LKCBGMGM_00892, LKCBGMGM_04713, LKCBGMGM_01098, LKCBGMGM_02380, LKCBGMGM_02888, LKCBGMGM_01834, LKCBGMGM_04066, LKCBGMGM_00202, LKCBGMGM_02708, LKCBGMGM_03554, LKCBGMGM_01943, LKCBGMGM_02536, LKCBGMGM_00355, LKCBGMGM_02534, LKCBGMGM_03230, LKCBGMGM_03533, LKCBGMGM_01619, LKCBGMGM_04357, LKCBGMGM_03631, LKCBGMGM_04322, LKCBGMGM_02537, LKCBGMGM_02018, LKCBGMGM_00006, LKCBGMGM_04604, LKCBGMGM_00132, LKCBGMGM_01472, LKCBGMGM_00357, LKCBGMGM_02868, LKCBGMGM_03681, LKCBGMGM_04520, LKCBGMGM_00583, LKCBGMGM_00875, LKCBGMGM_03673, LKCBGMGM_03229, LKCBGMGM_00011, LKCBGMGM_02533, LKCBGMGM_03506, LKCBGMGM_03566, LKCBGMGM_03932, LKCBGMGM_03038, LKCBGMGM_03037, LKCBGMGM_01203, LKCBGMGM_00594, LKCBGMGM_02010, LKCBGMGM_04294, LKCBGMGM_00356, LKCBGMGM_01405, LKCBGMGM_04091, LKCBGMGM_01281, LKCBGMGM_02283, LKCBGMGM_00196, LKCBGMGM_02549, LKCBGMGM_03695, LKCBGMGM_02384, LKCBGMGM_02391, LKCBGMGM_02385, LKCBGMGM_02393, LKCBGMGM_00877, LKCBGMGM_04719, LKCBGMGM_04550, LKCBGMGM_04549, LKCBGMGM_01250, LKCBGMGM_00712, LKCBGMGM_01463, LKCBGMGM_02126, LKCBGMGM_00920, LKCBGMGM_02382, LKCBGMGM_00463, LKCBGMGM_02011, LKCBGMGM_02335, LKCBGMGM_01514, LKCBGMGM_00961, LKCBGMGM_04547, LKCBGMGM_04548, LKCBGMGM_04318, LKCBGMGM_00236, LKCBGMGM_01930, LKCBGMGM_04552, LKCBGMGM_04320, LKCBGMGM_04316, LKCBGMGM_04317, LKCBGMGM_04315, LKCBGMGM_04321, LKCBGMGM_04324, LKCBGMGM_01404, LKCBGMGM_02387, LKCBGMGM_02390, LKCBGMGM_02386, LKCBGMGM_02389, LKCBGMGM_02388, LKCBGMGM_02381, LKCBGMGM_02383, GAP